One subsystem of P1_A10 (Mvgnu/glyclact), a genome-scale metabolic model of an organism or community that the file does not name: 5 reactions and 2 genes.
The model file names no subsystems; reactions are grouped by the subsystem or pathway that their identifiers have in BiGG, VMH, KEGG or MetaCyc, so a group may be only a fragment of its pathway.

1. Arsenite transporter via proton antiport  periplasm
   Arsenite [cytosol] + H+ [periplasm] => Arsenite [periplasm] + H+ [cytosol]
   Genes: BGGIACJH_01696

2. Cadmium  Cd2  transport out via proton antiport  cytosolexternal
   Cadmium [cytosol] + H+ [periplasm] => Cadmium [extracellular space] + H+ [cytosol]
   Genes: BGGIACJH_03258

3. Cadmium  Cd2  transport out via proton antiport  periplasmexternal
   Cadmium [periplasm] + H+ [periplasm] => Cadmium [extracellular space] + H+ [cytosol]
   Genes: BGGIACJH_03258

4. Zinc  Zn2  transport out via proton antiport  cytosolexternal
   H+ [periplasm] + Zinc [cytosol] => H+ [cytosol] + Zinc [extracellular space]
   Genes: BGGIACJH_03258

5. Zinc  Zn2  transport out via proton antiport  periplasmexternal
   H+ [periplasm] + Zinc [periplasm] => H+ [cytosol] + Zinc [extracellular space]
   Genes: BGGIACJH_03258

Subsystem: Heavy Metal Tolerance